One subsystem of 252583.6 (emmamglass/ProbioticsAndWomensHealth), a genome-scale metabolic model of Vibrio ezurae: 33 reactions and 33 genes.
The model file names no subsystems; reactions are grouped by the subsystem or pathway that their identifiers have in BiGG, VMH, KEGG or MetaCyc, so a group may be only a fragment of its pathway.
The model names genes by KEGG entries, such as vbr:A6E01_12235. These are probably homologs, not this organism's own genes.

reaction | equation | compartment | EC | gene rule | PMID
ACCOACr | ATP + Acetyl-CoA + H2CO3 => Malonyl-CoA + ADP + Phosphate + H+ | cytosol | 6.4.1.2 | vbr:A6E01_12235 or thg:TCELL_0932 or vbr:A6E01_08480 or vbr:A6E01_09645 or vbr:A6E01_12230 | -
FabD | H+ + Malonyl-CoA + ACP <=> CoA + Malonyl-acyl-carrierprotein- | cytosol | 2.3.1.39, 2.3.1.85, 2.3.1.86 | vbr:A6E01_08845 | -
3-oxo-hexanoyl-[acyl-carrier protein] synthase | Butyryl-ACP + Malonyl-acyl-carrierprotein- <=> 3-Oxohexanoyl-[acp] + ACP + CO2 | cytosol | 2.3.1.179, 2.3.1.180, 2.3.1.41 | vbr:A6E01_08830 or aok:A3BBH6_12050 or vtu:IX91_16600 or vbr:A6E01_08505 or mbas:ALGA_4164 or vtu:IX91_16585 or mfla:GO485_08230 | -
3-Hydroxyhexanoyl-[Acyl-Carrier Protein] Reductase | NADP + D-3-Hydroxyhexanoyl-[acp] <=> NADPH + 3-Oxohexanoyl-[acp] | cytosol | 1.1.1.100, 2.3.1.85, 2.3.1.86 | vtu:IX91_16590 or ibu:IB211_01449c or vbr:A6E01_08840 or roc:HF520_05630 or tht:E2K93_14220 or dwd:DSCW_59070 or ror:RORB6_13920 or ala:BFG52_14760 | -
3-oxoacyl-[acyl-carrier-protein] synthase | Myristoyl-ACP + Malonyl-acyl-carrierprotein- <=> 3-oxohexadecanoyl-acp + CO2 + ACP | cytosol | 2.3.1.179, 2.3.1.180, 2.3.1.41 | vbr:A6E01_08830 or aok:A3BBH6_12050 or vtu:IX91_16600 or vbr:A6E01_08505 or mbas:ALGA_4164 or vtu:IX91_16585 or mfla:GO485_08230 | -
(3R)-3-Hydroxypalmitoyl-[acyl-carrier-protein]:NADP+ oxidoreductase | NADP + 2 H+ + R-3-hydroxypalmitoyl-acyl-carrierprotein- <=> NADPH + 3-oxohexadecanoyl-acp | cytosol | 1.1.1.100, 2.3.1.85, 2.3.1.86 | vtu:IX91_16590 or ibu:IB211_01449c or vbr:A6E01_08840 or roc:HF520_05630 or tht:E2K93_14220 or dwd:DSCW_59070 or ror:RORB6_13920 or ala:BFG52_14760 | -
3-oxo-decanoyl-[acyl-carrier protein] synthase | Octanoyl-ACP + Malonyl-acyl-carrierprotein- <=> 3-oxodecanoyl-acp + CO2 + ACP | cytosol | 2.3.1.179, 2.3.1.180, 2.3.1.41 | vbr:A6E01_08830 or aok:A3BBH6_12050 or vtu:IX91_16600 or vbr:A6E01_08505 or mbas:ALGA_4164 or vtu:IX91_16585 or mfla:GO485_08230 | -
(3R)-3-Hydroxydecanoyl-[acyl-carrier-protein]:NADP+ oxidoreductase | NADP + (R)-3-Hydroxydecanoyl-[acyl-carrier protein] <=> NADPH + H+ + 3-oxodecanoyl-acp | cytosol | 1.1.1.100, 2.3.1.85, 2.3.1.86 | vtu:IX91_16590 or ibu:IB211_01449c or vbr:A6E01_08840 or roc:HF520_05630 or tht:E2K93_14220 or dwd:DSCW_59070 or ror:RORB6_13920 or ala:BFG52_14760 | -
Beta-Ketoacyl-Acp Synthetase | Dodecanoyl-ACP + Malonyl-acyl-carrierprotein- <=> 3-oxotetradecanoyl-acp + CO2 + ACP | cytosol | 2.3.1.179, 2.3.1.180, 2.3.1.41 | vbr:A6E01_08830 or aok:A3BBH6_12050 or vtu:IX91_16600 or vbr:A6E01_08505 or mbas:ALGA_4164 or vtu:IX91_16585 or mfla:GO485_08230 | -
3-Oxo-Meristoyl-[Acyl-Carrier Protein] Reductase | NADP + HMA <=> NADPH + 3-oxotetradecanoyl-acp | cytosol | 1.1.1.100, 2.3.1.85, 2.3.1.86 | vtu:IX91_16590 or ibu:IB211_01449c or vbr:A6E01_08840 or roc:HF520_05630 or tht:E2K93_14220 or dwd:DSCW_59070 or ror:RORB6_13920 or ala:BFG52_14760 | -
3-oxo-octanoyl-[acyl-carrier protein] synthase | Hexanoyl-ACP + H+ + Malonyl-acyl-carrierprotein- <=> 3-oxooctanoyl-acp + CO2 + ACP | cytosol | 2.3.1.179, 2.3.1.180, 2.3.1.41 | vbr:A6E01_08830 or aok:A3BBH6_12050 or vtu:IX91_16600 or vbr:A6E01_08505 or mbas:ALGA_4164 or vtu:IX91_16585 or mfla:GO485_08230 | -
(3R)-3-Hydroxyoctanoyl-[acyl-carrier-protein]:NADP+ oxidoreductase | NADP + (R)-3-Hydroxyoctanoyl-[acyl-carrier protein] <=> NADPH + H+ + 3-oxooctanoyl-acp | cytosol | 1.1.1.100, 2.3.1.85, 2.3.1.86 | vtu:IX91_16590 or ibu:IB211_01449c or vbr:A6E01_08840 or roc:HF520_05630 or tht:E2K93_14220 or dwd:DSCW_59070 or ror:RORB6_13920 or ala:BFG52_14760 | -
Acetoacetyl-[Acyl-Carrier Protein] Synthase | Acetyl-ACP + Malonyl-acyl-carrierprotein- <=> Acetoacetyl-ACP + CO2 + ACP | cytosol | 2.3.1.179, 2.3.1.180, 2.3.1.41 | vbr:A6E01_08830 or aok:A3BBH6_12050 or vtu:IX91_16600 or vbr:A6E01_08505 or mbas:ALGA_4164 or vtu:IX91_16585 or mfla:GO485_08230 | -
(3R)-3-Hydroxybutanoyl-[acyl-carrier protein]:NADP+ oxidoreductase | NADP + (R)-3-Hydroxybutanoyl-[acyl-carrier protein] <=> NADPH + Acetoacetyl-ACP | cytosol | 1.1.1.100, 2.3.1.85, 2.3.1.86 | vtu:IX91_16590 or ibu:IB211_01449c or vbr:A6E01_08840 or roc:HF520_05630 or tht:E2K93_14220 or dwd:DSCW_59070 or ror:RORB6_13920 or ala:BFG52_14760 | -
3-oxo-dodecanoyl-[acyl-carrier protein] synthase | Decanoyl-ACP + Malonyl-acyl-carrierprotein- <=> 3-oxododecanoyl-acp + CO2 + ACP | cytosol | 2.3.1.179, 2.3.1.180, 2.3.1.41 | vbr:A6E01_08830 or aok:A3BBH6_12050 or vtu:IX91_16600 or vbr:A6E01_08505 or mbas:ALGA_4164 or vtu:IX91_16585 or mfla:GO485_08230 | -
3-Oxo-Dodecanoyl-[Acyl-Carrier Protein] Reductase | NADP + D-3-Hydroxydodecanoyl-[acp] <=> NADPH + 3-oxododecanoyl-acp | cytosol | 1.1.1.100, 2.3.1.85, 2.3.1.86 | vtu:IX91_16590 or ibu:IB211_01449c or vbr:A6E01_08840 or roc:HF520_05630 or tht:E2K93_14220 or dwd:DSCW_59070 or ror:RORB6_13920 or ala:BFG52_14760 | -
3-Oxoacyl-[Acyl-Carrier-Protein] Synthase Homolog | hexadecanoyl-acp + H+ + Malonyl-acyl-carrierprotein- <=> 3-Oxostearoyl-[acp] + CO2 + ACP | cytosol | 2.3.1.-, 2.3.1.179, 2.3.1.41 | vbr:A6E01_08830 or aok:A3BBH6_12050 or vtu:IX91_16600 or vbr:A6E01_08505 or mbas:ALGA_4164 or vtu:IX91_16585 or mfla:GO485_08230 | -
Fatty-Acid Synthase | (R)-3-Hydroxyoctanoyl-[acyl-carrier protein] <=> (2E)-Octenoyl-[acp] + H2O | cytosol | 2.3.1.85, 2.3.1.86, 4.2.1.58 | vbr:A6E01_06600 or rgl:CS053_06415 or vbr:A6E01_09670 | -
Trans Oct-2-Enoyl-[Acp] Reductase | NAD + Octanoyl-ACP <=> NADH + H+ + (2E)-Octenoyl-[acp] | cytosol | 1.3.1.9, 2.3.1.86 | vbr:A6E01_05885 or stk:STP_0206 or vbr:A6E01_16260 | -
Fatty-Acid Synthase | D-3-Hydroxyhexanoyl-[acp] <=> (2E)-Hexenoyl-[acp] + H2O | cytosol | 2.3.1.85, 2.3.1.86, 4.2.1.58 | vbr:A6E01_06600 or rgl:CS053_06415 or vbr:A6E01_09670 | -
Trans Hex-2-Enoyl-[Acp]-Reductase | NAD + Hexanoyl-ACP <=> NADH + H+ + (2E)-Hexenoyl-[acp] | cytosol | 1.3.1.9, 2.3.1.86 | vbr:A6E01_05885 or stk:STP_0206 or vbr:A6E01_16260 | -
Fatty-Acid Synthase | (R)-3-Hydroxydecanoyl-[acyl-carrier protein] <=> H2O + H+ + (2E)-Decenoyl-[acp] | cytosol | 2.3.1.85, 2.3.1.86, 4.2.1.58 | vbr:A6E01_06600 or rgl:CS053_06415 or vbr:A6E01_09670 | -
decenoyl-[acyl-carrier-protein] delta2-trans-delta3-cis-isomerase | (2E)-Decenoyl-[acp] <=> cis-3-Decenoyl-[acyl-carrier protein] | cytosol | 5.3.3.14 | vbr:A6E01_06600 | -
2enoyl-acp reductase (c10:0) | NAD + Decanoyl-ACP <=> NADH + 2 H+ + (2E)-Decenoyl-[acp] | cytosol | 1.3.1.9, 2.3.1.86 | vbr:A6E01_05885 or stk:STP_0206 or vbr:A6E01_16260 | -
Crotonoyl-[Acyl-Carrier-Protein] Hydratase | (R)-3-Hydroxybutanoyl-[acyl-carrier protein] <=> But-2-enoyl-[acyl-carrier protein] + H2O | cytosol | 4.2.1.58 | vbr:A6E01_06600 or rgl:CS053_06415 or vbr:A6E01_09670 | -
2enoyl-acp reductase (c4:0) | NAD + Butyryl-ACP <=> NADH + 2 H+ + But-2-enoyl-[acyl-carrier protein] | cytosol | 1.3.1.9, 2.3.1.86 | vbr:A6E01_05885 or stk:STP_0206 or vbr:A6E01_16260 | -
Fatty-Acid Synthase | D-3-Hydroxydodecanoyl-[acp] <=> (2E)-Dodecenoyl-[acp] + H2O | cytosol | 2.3.1.85, 2.3.1.86, 4.2.1.58 | vbr:A6E01_06600 or rgl:CS053_06415 or vbr:A6E01_09670 | -
Trans Dodec-2-Enoyl-[Acp] Reductase | NAD + Dodecanoyl-ACP <=> NADH + 2 H+ + (2E)-Dodecenoyl-[acp] | cytosol | 1.3.1.9, 2.3.1.86 | vbr:A6E01_05885 or stk:STP_0206 or vbr:A6E01_16260 | -
Fatty-Acid Synthase | HMA <=> (2E)-Tetradecenoyl-[acp] + H2O | cytosol | 2.3.1.85, 2.3.1.86, 4.2.1.59 | vbr:A6E01_06600 or rgl:CS053_06415 or vbr:A6E01_09670 | -
C-acyltransferase(decarboxylating, oxoacyl- and enoyl-reducing) | NAD + Myristoyl-ACP <=> NADH + 2 H+ + (2E)-Tetradecenoyl-[acp] | cytosol | 1.3.1.9, 2.3.1.86 | vbr:A6E01_05885 or stk:STP_0206 or vbr:A6E01_16260 | -
Fatty-Acid Synthase | R-3-hydroxypalmitoyl-acyl-carrierprotein- + 2 H+ <=> (2E)-Hexadecenoyl-[acp] + H2O | cytosol | 2.3.1.85, 2.3.1.86, 4.2.1.61 | vbr:A6E01_06600 or rgl:CS053_06415 or vbr:A6E01_09670 | -
2enoyl-acp reductase (c16:0) | NAD + hexadecanoyl-acp <=> NADH + H+ + (2E)-Hexadecenoyl-[acp] | cytosol | 1.3.1.9, 2.3.1.86 | vbr:A6E01_05885 or stk:STP_0206 or vbr:A6E01_16260 | -
Acyl-Coenzyme A Ligase | ATP + CoA + Palmitate => PPi + AMP + H+ + Palmitoyl-CoA | cytosol | 6.2.1.3 | vbr:A6E01_09085 or ipo:Ilyop_2170 or vbr:A6E01_01675 or bgm:CAL15_20670 or vsh:BSZ05_16630 or vbr:A6E01_02845 | -

Subsystem: Fatty acid biosynthesis